A KEGG organism pathway
Organism: Staphylococcus aureus subsp. aureus FDAARGOS_5 (Prokaryotes > Bacteria > Bacilli > Staphylococcus)
Genes are placed on KEGG's reference pathway by orthology. The organism may not use every step.

Reaction sequence 1:
1) L-Serine => O-Acetyl-L-serine. L-Serine + Acetyl-CoA <=> O-Acetyl-L-serine + CoA (R00586, EC 2.3.1.30). Catalysed by serine O-acetyltransferase: cysE (X998_0569).
2) O-Acetyl-L-serine + Hydrogen sulfide => L-Cysteine. O-Acetyl-L-serine + Hydrogen sulfide <=> L-Cysteine + Acetate (R00897, EC 2.5.1.47). Catalysed by cysteine synthase: cysK (X998_0544).

Further reactions:
* Sulfite <=> Hydrogen sulfide. Hydrogen sulfide + 3 NADP+ + 3 H2O <=> Sulfite + 3 NADPH + 3 H+ (R00858, EC 1.8.1.2). Catalysed by sulfite reductase (NADPH) flavoprotein alpha-component: X998_2602.
* Thiosulfate => Tetrathionate. 2 Thiosulfate + Decylubiquinone <=> Tetrathionate + Decylubiquinol (R07177, EC 1.8.5.2). Catalysed by thiosulfate dehydrogenase (quinone) large subunit: X998_0756.
* 3'-Phosphoadenylyl sulfate => Adenylyl sulfate. 3'-Phosphoadenylyl sulfate + H2O <=> Adenylyl sulfate + Orthophosphate (R00508, EC 3.1.3.7). Catalysed by bifunctional oligoribonuclease and PAP phosphatase NrnA: X998_1719.
* O-Succinyl-L-homoserine + Hydrogen sulfide => Succinate + L-Homocysteine. O-Succinyl-L-homoserine + Hydrogen sulfide <=> L-Homocysteine + Succinate (R01288, EC 2.5.1.48). Catalysed by cystathionine gamma-synthase: X998_0416.
* L-Homocysteine => Hydrogen sulfide. L-Homocysteine + H2O <=> Hydrogen sulfide + Ammonia + 2-Oxobutanoate (R01283, EC 4.4.1.2). Catalysed by cystathionine gamma-lyase / homocysteine desulfhydrase: X998_0487.
* Hydrogen sulfide => Polysulfide. n Hydrogen sulfide + n Quinone <=> Polysulfide + n Hydroquinone (R10152, EC 1.8.5.4). Catalysed by sulfide:quinone oxidoreductase: X998_0064.
* L-Homoserine => O-Succinyl-L-homoserine. Succinyl-CoA + L-Homoserine <=> CoA + O-Succinyl-L-homoserine (R01777, EC 2.3.1.46). Catalysed by homoserine O-acetyltransferase/O-succinyltransferase: X998_0012.
* Alkanesulfonate => Sulfite. Alkanesulfonate + Reduced FMN + Oxygen <=> Aldehyde + FMN + Sulfite + H2O (R07210, EC 1.14.14.5). Catalysed by FMN reductase: X998_0396.
* Methanesulfonic acid => Sulfite. Methanesulfonic acid + Reduced FMN + Oxygen <=> FMN + Sulfite + H2O + Formaldehyde (R10206, EC 1.14.14.34, 1.14.14.5). Catalysed by FMN reductase: X998_0396.

Name of this pathway: Sulfur metabolism - Staphylococcus aureus subsp. aureus FDAARGOS_5
KEGG pathway sauf00920
Class: Metabolism > Energy metabolism

Modules complete in this genome:
* Cysteine biosynthesis, serine => cysteine (M00021)
